Gut microbiome atlas model msp_0115c: Tyrosine metabolism
Organism: Lachnoclostridium phytofermentans 2 (metagenomic species pangenome msp_0115c)
4 reactions.
The model file names no subsystems; reactions are grouped by the subsystem or pathway that their identifiers have in BiGG, VMH, KEGG or MetaCyc, so a group may be only a fragment of its pathway.

1. L-Tyrosine carboxy-lyase, EC 4.1.1.25, 4.1.1.28
   H+ + L-Tyrosine → CO2 + Tyramine  (cytosol)

2. 3-Hydroxy-L-tyrosine carboxy-lyase, EC 4.1.1.25, 4.1.1.28
   H+ + L-Dopa → CO2 + Dopamine  (cytosol)

3. 4-Hydroxyphenylacetate:CoA ligase (AMP-forming), EC 6.2.1.30, 6.2.1.-
   ATP + CoA + H+ + 4-Hydroxyphenylacetate → PPi + AMP + 4-Hydroxyphenylacetyl-CoA  (cytosol)

4. 3,4-Dihydroxyphenylethyleneglycol:NAD+ oxidoreductase, EC 1.1.1.1
   NADH + H+ + 3,4-Dihydroxymandelaldehyde → NAD + 3,4-Dihydroxyphenylethyleneglycol  (cytosol)